Exchange and demand reactions in Gardnerella vaginalis
Subsystem of 2702.327 (emmamglass/Gardnerella_Pangenome), a genome-scale metabolic model of Gardnerella vaginalis. It holds 46 reactions.

Boundary reactions, extracellular, both ways: TPP; FADH2; Tetrathionate; 3MOP; Na+; Fe2+; L-Histidine; Manganese(IV) oxide; 4MOP; Dethiobiotin; Mg; Ca2+; Co3+; Squalene 2,3-oxide; Mn2+; K+; Phosphate; D-mannose-6-phosphate; H+; O2; methymenaquinol 7; Ubiquinone-8; L-Alanine; L-Arginine; L-Asparagine; L-Aspartate; L-Cysteine; L-Glutamine; L-Glutamate; Glycine; L-Isoleucine; L-Leucine; L-Lysine; L-Methionine; L-Phenylalanine; L-Proline; L-Serine; L-Threonine; L-Tryptophan; L-Tyrosine; L-Valine; D-Glucose; Co2+; Cl-; Histidine.

Boundary reactions, cytosol, leaves the system: Biomass.